0_base (AuReMe/MeneVal): reductive acetyl coenzyme A pathway I (homoacetogenic bacteria)
Organism: an organism or community that the file does not name
3 reactions and 4 genes.
The model file names no subsystems; reactions are grouped by the subsystem or pathway that their identifiers have in BiGG, VMH, KEGG or MetaCyc, so a group may be only a fragment of its pathway.

1. carbon-monoxide dehydrogenase (ferredoxin)
   2 an oxidized ferredoxin [iron-sulfur] cluster + carbon monoxide + H2O <=> 2 H+ + CO2 + 2 a reduced ferredoxin [iron-sulfur] cluster  (cytosol)
   Genes: (c1006) or (c3446)

2. Formate:NADP+ oxidoreductase
   NADP+ + formate <=> NADPH + CO2  (cytosol)
   Genes: c3456

3. Formate:tetrahydrofolate ligase (ADP-forming)
   ATP + a tetrahydrofolate + formate => phosphate + ADP + an N10-formyltetrahydrofolate  (cytosol)
   Genes: c2602

Genes: c1006, c3446, c3456, c2602